Lactobacillus rhamnosus DSM 20021 = JCM 1136 = NBRC 3425 (Tjmoutinho/Lactobacillus), a genome-scale metabolic model of Lacticaseibacillus rhamnosus DSM 20021 = JCM 1136 = NBRC 3425: subsystems with one or two reactions
The model file names no subsystems; reactions are grouped by the subsystem or pathway that their identifiers have in BiGG, VMH, KEGG or MetaCyc, so a group may be only a fragment of its pathway.

Limonene and pinene degradation
1. trans-2-Methyl-5-isopropylhexa-2,5-dienal dehydrogenase (rxn04271_c), EC 1.2.1.-
   H2O + NAD + trans-2-Methyl-5-isopropylhexa-2,5-dienal ⇌ NADH + 2 H+ + trans-2-Methyl-5-isopropylhexa-2,5-dienoic acid  (cytosol)
   Genes: 1423797_._7_._peg_._422
2. cis-2-Methyl-5-isopropylhexa-2,5-dienal dehydrogenase (rxn04270_c), EC 1.2.1.-
   H2O + NAD + cis-2-Methyl-5-isopropylhexa-2,5-dienal ⇌ NADH + 2 H+ + cis-2-Methyl-5-isopropylhexa-2,5-dienoic acid  (cytosol)
   Genes: 1423797_._7_._peg_._422

S-adenosyl-L-methionine cycle I
1. S-ribosylhomocysteine lyase (rxn05958_c), EC 4.4.1.21
   S-Ribosylhomocysteine → Homocysteine + 4-5-dihydroxy-2-3-pentanedione  (cytosol)
   Genes: 1423797_._7_._peg_._1022

superpathway of purines degradation in plants
1. Guanosine aminohydrolase (rxn01547_c), EC 3.5.4.15
   H2O + H+ + Guanosine ⇌ NH3 + Xanthosine  (cytosol)
   Genes: 1423797_._7_._peg_._556

glycerol-3-phosphate to cytochrome bo oxidase electron transfer
1. sn-glycerol 3-phosphate:ubiquinone-8 oxidoreductase (rxn08556_c), EC 1.1.5.3, 1.1.99.5
   Glycerol-3-phosphate + Ubiquinone-8 → Glycerone-phosphate + Ubiquinol-8  (cytosol)
   Genes: 1423797_._7_._peg_._2781
2. anaerobic glycerol-3-phosphate dehydrogenase (rxn08558_c), EC 1.1.5.3, 1.1.99.5
   Glycerol-3-phosphate + 2-Demethylmenaquinone 8 ⇌ Glycerone-phosphate + 2-Demethylmenaquinol 8  (cytosol)
   Genes: 1423797_._7_._peg_._2781

superpathway of (Kdo)2-lipid A biosynthesis
1. D-arabinose-5-phosphate aldose-ketose-isomerase (rxn01117_c), EC 5.3.1.13
   D-Arabinose5-phosphate ⇌ D-Ribulose5-phosphate  (cytosol)
   Genes: 1423797_._7_._peg_._2006

(aminomethyl)phosphonate degradation
1. diphosphate phosphohydrolase (rxn00001_c), EC 3.6.1.1
   H2O + PPi → 2 Phosphate + H+  (cytosol)
   Genes: 1423797_._7_._peg_._569

beta-Alanine metabolism
1. N-Acetyl-beta-alanine amidohydrolase (rxn00658_c), EC 3.5.1.21
   H2O + N-Acetyl-beta-alanine ⇌ Acetate + beta-Alanine  (cytosol)
   Genes: 1423797_._7_._peg_._1190 or 1423797_._7_._peg_._317
2. beta-alanyl-CoA ammonia-lyase (acryloyl-CoA-forming) (rxn02182_c), EC 4.3.1.6
   beta-Alanyl-CoA ⇌ NH3 + Acrylyl-CoA  (cytosol)
   Genes: 1423797_._7_._peg_._2875

Phosphonate and phosphinate metabolism
1. CTP:ethanolamine-phosphate cytidylyltransferase (rxn02961_c), EC 2.7.7.14
   CTP + Ciliatine ⇌ PPi + H+ + CMPciliatine  (cytosol)
   Genes: 1423797_._7_._peg_._187

2-deoxy-D-glucose 6-phosphate degradation
1. 2-deoxy-D-gluconate 3-dehydrogenase (rxn02842_c), EC 1.1.1.125
   NAD + 2-Deoxy-D-gluconate ⇌ NADH + H+ + 3-Dehydro-2-deoxy-D-gluconate  (cytosol)
   Genes: 1423797_._7_._peg_._2005

pyruvate fermentation to opines
1. N-(D-1-carboxyethyl)-beta-alanine:NAD+ oxidoreductase (beta-alanine-forming) (rxn00655_c), EC 1.5.1.26
   H2O + NAD + beta-Alanopine ⇌ NADH + Pyruvate + H+ + beta-Alanine  (cytosol)
   Genes: 1423797_._7_._peg_._1750

Fatty Acid Degradation
1. Acetyl-CoA:acetyl-CoA C-acetyltransferase (rxn00178_c), EC 2.3.1.9
   2 Acetyl-CoA ⇌ CoA + Acetoacetyl-CoA  (cytosol)
   Genes: 1423797_._7_._peg_._294 or 1423797_._7_._peg_._294
2. primary_alcohol:NAD+ oxidoreductase (rxn05871_c), EC 1.1.1.1, 1.1.1.71
   NAD + 1-Alcohol ⇌ NADH + H+ + RCHO  (cytosol)
   Genes: 1423797_._7_._peg_._1029 or 1423797_._7_._peg_._2022

Steroid biosynthesis
1. rxn07312 (rxn07312_c), EC 2.1.1.41
   S-Adenosyl-L-methionine + Cycloartenol ⇌ S-Adenosyl-homocysteine + H+ + 24-Methylenecycloartanol  (cytosol)
   Genes: 1423797_._7_._peg_._1749
2. S-Adenosyl-L-methionine:zymosterol C-methyltransferase (rxn03063_c), EC 2.1.1.41
   S-Adenosyl-L-methionine + Zymosterol ⇌ S-Adenosyl-homocysteine + H+ + Fecosterol  (cytosol)
   Genes: 1423797_._7_._peg_._1749

fructan biosynthesis
1. sucrose:sucrose 1'-beta-D-fructosyltransferase (rxn00012_c), EC 2.4.1.99
   2 Sucrose ⇌ D-Glucose + 1F-beta-D-Fructosylsucrose  (cytosol)
   Genes: 1423797_._7_._peg_._2933 or 1423797_._7_._peg_._315

glycerol degradation I
1. glycerol transport in/out via diffusion reversible (rxn05581_c)
   Glycerol [cytosol] ⇌ Glycerol [extracellular]
   Genes: 1423797_._7_._peg_._1057 or 1423797_._7_._peg_._2780

citrate lyase activation
1. ATP:3'-dephospho-CoA 5-triphosphoribosyltransferase (rxn09320_c), EC 2.4.2.52, 2.7.8.25
   ATP + Dephospho-CoA ⇌ Adenine + 2'-(5''-triphosphoribosyl)-3'-dephospho-CoA  (cytosol)
   Genes: 1423797_._7_._peg_._882

Clavulanic acid biosynthesis
1. rxn03762 (rxn03762_c), EC 2.5.1.66
   L-Arginine + Glyceraldehyde3-phosphate ⇌ Phosphate + H+ + L-N2-(2-Carboxyethyl)arginine  (cytosol)
   Genes: 1423797_._7_._peg_._2148

Aminobenzoate degradation
1. Acylamide aminohydrolase (rxn03869_c), EC 3.5.1.4
   H2O + Benzamide → NH3 + Benzoate  (cytosol)
   Genes: 1423797_._7_._peg_._1124

Synthesis and degradation of ketone bodies
1. acetyl-CoA:acetoacetyl-CoA C-acetyltransferase (thioester-hydrolysing, carboxymethyl-forming) (rxn01454_c), EC 2.3.3.10, 4.1.3.5
   H2O + Acetyl-CoA + Acetoacetyl-CoA → CoA + H+ + HMG-CoA  (cytosol)
   Genes: 1423797_._7_._peg_._292

Arachidonic acid metabolism
1. Glutathione: 15-HPETE oxidoreductase (rxn04841_c), EC 1.11.1.9
   2 GSH + 15(S)-HPETE ⇌ H2O + Oxidized glutathione + 15(S)-HETE  (cytosol)
   Genes: 1423797_._7_._peg_._1288
2. Glutathione: 5-HPETE oxidoreductase (rxn04840_c), EC 1.11.1.9
   2 GSH + 5(S)-HPETE ⇌ H2O + Oxidized glutathione + 5-HETE  (cytosol)
   Genes: 1423797_._7_._peg_._1288

Ether lipid metabolism
1. rxn07261 (rxn07261_c), EC 2.7.8.1
   CMP + 2 H+ + Plasmenylethanolamine ⇌ CDPethanolamine + 1-Alkenyl-2-acylglycerol  (cytosol)
   Genes: 1423797_._7_._peg_._2296
2. CDPethanolamine:1-alkyl-2-acylglycerol ethanolaminephosphotransferase (rxn07100_c), EC 2.7.8.1
   CDPethanolamine + 1-Alkyl-2-acylglycerol ⇌ CMP + 2 H+ + 1-Alkyl-2-acylglycerophosphoethanolamine  (cytosol)
   Genes: 1423797_._7_._peg_._2296

Lipoic acid metabolism
1. ATP:lipoate adenylyltransferase (rxn07584_c), EC 2.7.7.63
   ATP + Lipoate ⇌ PPi + Lipoyl-AMP  (cytosol)
   Genes: 1423797_._7_._peg_._512

succinoglycan biosynthesis
1. UDP galactose:undecaprenyl-phosphate galactose phosphotransferase (rxn01119_c), EC 2.7.8.6
   UDP-galactose + Undecaprenylphosphate ⇌ UMP + alpha-D-Galactosyl-diphosphoundecaprenol  (cytosol)
   Genes: 1423797_._7_._peg_._1852 or 1423797_._7_._peg_._1890

Selenocompound metabolism
1. selenophosphate:L-seryl-tRNASec selenium transferase (rxn09244_c), EC 2.9.1.1
   H+ + Selenophosphate + L-Seryl-tRNA(Sec) ⇌ Phosphate + L-Selenocysteinyl-tRNA(Sec)  (cytosol)
   Genes: 1423797_._7_._peg_._1383 or 1423797_._7_._peg_._193

Polycyclic aromatic hydrocarbon degradation
1. rxn03921 (rxn03921_c), EC 1.2.1.-
   H2O + NAD + 1-Hydroxy-2-naphthaldehyde ⇌ NADH + 2 H+ + 1-Hydroxy-2-naphthoate  (cytosol)
   Genes: 1423797_._7_._peg_._422
2. 2-formylbenzoate:NAD+ oxidoreductase (rxn03915_c), EC 1.2.1.78
   H2O + NAD + o-Formylbenzoic acid ⇌ NADH + 2 H+ + Phthalate  (cytosol)
   Genes: 1423797_._7_._peg_._422

Lysine degradation
1. 6-Amino-2-oxohexanoate cyclation (rxn02916_c)
   2-Oxo-6-aminocaproate → H2O + H+ + delta1-Piperideine-2-carboxylate  (cytosol)
2. N2-(D-1-carboxylethyl)-L-lysine:NADP+ oxidoreductase (L-lysine-forming) (rxn00314_c), EC 1.5.1.16
   H2O + NADP + Lysopine ⇌ NADPH + Pyruvate + L-Lysine + H+  (cytosol)
   Genes: 1423797_._7_._peg_._318

Flavone and flavonol biosynthesis
1. S-Adenosyl-L-methionine:5,7,4'-trihydroxyflavone 4'-O-methyltransferase (rxn02548_c), EC 2.1.1.75
   S-Adenosyl-L-methionine + Apigenin ⇌ S-Adenosyl-homocysteine + H+ + Acacetin  (cytosol)
   Genes: 1423797_._7_._peg_._2522

rubber biosynthesis
1. Farnesyl diphosphate:Isopentenyl diphosphate farnesyl cistransferase (rxn03843_c), EC 2.5.1.-
   Isopentenyldiphosphate + Farnesyldiphosphate → PPi + H+ + trans,trans,cis-Geranylgeranyl diphosphate  (cytosol)
   Genes: 1423797_._7_._peg_._78

Nitrogen metabolism
1. nitrite:NADP+ oxidoreductase (rxn00572_c), EC 1.7.1.2, 1.7.1.3
   H2O + NADP + Nitrite ⇌ NADPH + H+ + Nitrate  (cytosol)
   Genes: 1423797_._7_._peg_._1305

sophoraflavanone G biosynthesis
1. dimethylallyl-diphosphate:leachianone-G 2''-dimethylallyltransferase (rxn14090_c), EC 2.5.1.71
   DMAPP + Leachianone G ⇌ PPi + H+ + Sophoraflavanone G  (cytosol)
   Genes: 1423797_._7_._peg_._157

glycerol degradation V
1. Phosphoenolpyruvate:glycerone phosphotransferase (rxn00745_c), EC 2.7.1.121
   Phosphoenolpyruvate + Glycerone ⇌ Pyruvate + Glycerone-phosphate  (cytosol)
   Genes: 1423797_._7_._peg_._2359 or 1423797_._7_._peg_._2359 or 1423797_._7_._peg_._2358 or 1423797_._7_._peg_._2357

heterolactic fermentation
1. rxn11040 (rxn11040_c), EC 1.1.1.343, 1.1.1.44
   NAD + 6-Phospho-D-gluconate ⇌ NADH + CO2 + D-Ribulose5-phosphate  (cytosol)
   Genes: 1423797_._7_._peg_._181 or 1423797_._7_._peg_._738

ATP biosynthesis
1. F(1)-ATPase (rxn10042_c), EC 3.6.3.14, 7.1.2.2
   ADP [cytosol] + Phosphate [cytosol] + 4 H+ [extracellular] ⇌ H2O [cytosol] + ATP [cytosol] + 3 H+ [cytosol]
   Genes: 1423797_._7_._peg_._872 and 1423797_._7_._peg_._873 and 1423797_._7_._peg_._875 and 1423797_._7_._peg_._876 and 1423797_._7_._peg_._877

D-Alanine metabolism
1. alanine racemase (rxn00283_c), EC 5.1.1.1
   L-Alanine ⇌ D-Alanine  (cytosol)
   Genes: 1423797_._7_._peg_._2157 or 1423797_._7_._peg_._754
2. D-AlanineD-Alanine ligase (ADP-forming) (rxn00851_c), EC 6.3.2.4
   ATP + 2 D-Alanine → ADP + Phosphate + H+ + Ala-Ala  (cytosol)

Lipopolysaccharide biosynthesis
1. CTP:3-deoxy-D-manno-octulosonate cytidylyltransferase (rxn02405_c), EC 2.7.7.38
   CTP + KDO → PPi + H+ + CMP-KDO  (cytosol)
   Genes: 1423797_._7_._peg_._77

superpathway of methylglyoxal degradation
1. D-lactate dehydrogenase (rxn08783_c), EC 1.1.-.-, 1.1.2.4, 1.1.5.-
   D-Lactate + Ubiquinone-8 → Pyruvate + Ubiquinol-8  (cytosol)
   Genes: 1423797_._7_._peg_._2583 or 1423797_._7_._peg_._373

aerobic respiration I (cytochrome c)
1. dihydronicotinamide adenine dinucleotide-coenzyme Q reductase (rxn08975_c), EC 1.6.5.2, 1.6.5.3, 1.6.5.9
   NADH + H+ + Ubiquinone-8 → NAD + Ubiquinol-8  (cytosol)
   Genes: 1423797_._7_._peg_._2144

dibenzothiophene desulfurization
1. 2'-hydroxybiphenyl-2-sulfinate sulfohydrolase (rxn05060_c), EC 3.13.1.3
   H2O + 2'-Hydroxybiphenyl-2-sulfinate ⇌ Sulfite + 2-Biphenylol  (cytosol)
   Genes: 1423797_._7_._peg_._2019 or 1423797_._7_._peg_._2439 or 1423797_._7_._peg_._2440

lactose degradation II
1. 3-Ketolactose galactohydrolase (rxn03273_c), EC 3.2.1.23
   H2O + 3-Ketolactose ⇌ beta-D-Glucose + 3-Keto-beta-D-galactose  (cytosol)
   Genes: 1423797_._7_._peg_._1191

Carotenoid biosynthesis
1. violaxanthin-neoxanthin isomerase (epoxide-opening) (rxn04757_c), EC 5.3.99.9
   Violaxanthin ⇌ Neoxanthin  (cytosol)
   Genes: 1423797_._7_._peg_._2560 or 1423797_._7_._peg_._969
2. violaxanthin-neoxanthin isomerase (epoxide-opening) (rxn04760_c), EC 5.3.99.9
   9'-cis-Neoxanthin ⇌ 9-cis-Violaxanthin  (cytosol)
   Genes: 1423797_._7_._peg_._2560 or 1423797_._7_._peg_._969

Cyanoamino acid metabolism
1. (Z)-phenylacetaldehyde-oxime hydro-lyase (rxn07454_c), EC 4.99.1.7
   (Z)-Phenylacetaldehyde oxime ⇌ H2O + Benzyl cyanide  (cytosol)
   Genes: 1423797_._7_._peg_._2157

ophiobolin F biosynthesis
1. geranylgeranyl-diphosphate:isopentenyl-diphosphate transtransferase (rxn05287_c), EC 2.5.1.81
   Isopentenyldiphosphate + Geranylgeranyl diphosphate → PPi + H+ + pendp  (cytosol)
   Genes: (1423797_._7_._peg_._2595 or 1423797_._7_._peg_._927) or 1423797_._7_._peg_._926

Metabolism of xenobiotics by cytochrome P450
1. Trichloroethanol:NAD+ oxidoreductase (rxn04908_c), EC 1.1.1.1
   NADH + H+ + Chloral hydrate ⇌ H2O + NAD + Trichloroethanol  (cytosol)
   Genes: 1423797_._7_._peg_._1029 or 1423797_._7_._peg_._2022

Glycosphingolipid biosynthesis - ganglio series
1. CMP-N-acetylneuraminate:alpha-N-acetylneuraminyl-2,3-beta-D-galactoside alpha-2,8-N-acetylneuraminyltransferase (rxn06735_c), EC 2.4.99.8
   CMP-N-acetylneuraminate + GM3 ⇌ CMP + H+ + GD3  (cytosol)
   Genes: 1423797_._7_._peg_._136
2. D-Galactosyl-N-acetyl-D-galactosaminyl-(N-acetylneuraminyl)-D- galactosyl-D-glucosylceramide galactohydrolase (rxn11612_c), EC 3.2.1.23
   H2O + GM1 ⇌ Galactose + GM2  (cytosol)
   Genes: 1423797_._7_._peg_._1191

Benzoate degradation
1. 4-Carboxymuconolactone carboxy-lyase (rxn02483_c), EC 4.1.1.44
   H+ + 4-Carboxymuconolactone → CO2 + 3-oxoadipate-enol-lactone  (cytosol)
   Genes: 1423797_._7_._peg_._823 or 1423797_._7_._peg_._824
2. 4-hydroxybenzoate,NADH:oxygen oxidoreductase (1-hydroxylating, decarboxylating) (rxn00961_c), EC 1.14.13.64
   H2O + NAD + CO2 + Quinol → NADH + O2 + 2 H+ + 4-Hydroxybenzoate  (cytosol)

long-chain fatty acid activation
1. acyl-coenzyme A ligase (rxn09449_c), EC 6.2.1.3
   ATP + CoA + ocdca → PPi + AMP + H+ + strcoa  (cytosol)
   Genes: 1423797_._7_._peg_._642
2. acyl-coenzyme A ligase (rxn05736_c), EC 6.2.1.3
   ATP + CoA + Myristic acid → PPi + AMP + H+ + Myristoyl-CoA  (cytosol)
   Genes: 1423797_._7_._peg_._642

vicianin bioactivation
1. rxn02604 (rxn02604_c), EC 3.2.1.119
   Mandelonitrile + Vicianose ⇌ H2O + (R)-Vicianin  (cytosol)
   Genes: 1423797_._7_._peg_._1673 or 1423797_._7_._peg_._2403 or 1423797_._7_._peg_._2424

L-lysine biosynthesis V
1. rxn04658 (rxn04658_c), EC 1.2.1.-
   NADPH + H+ + N2-Acetyl-L-aminoadipyl-delta-phosphate → NADP + Phosphate + N2-Acetyl-L-aminoadipate semialdehyde  (cytosol)
   Genes: 1423797_._7_._peg_._422

superpathway of cytosolic glycolysis (plants), pyruvate dehydrogenase and TCA cycle
1. 2-Oxoglutarate dehydrogenase complex (rxn08094_c), EC 1.2.1.M9, 1.2.4.2, 1.8.1.4
   NAD + CoA + 2-Oxoglutarate ⇌ NADH + CO2 + Succinyl-CoA  (cytosol)
   Genes: 1423797_._7_._peg_._2684

Drug metabolism - other enzymes
1. 5-fluorouridine monophosphate:diphosphate phospho-alpha-D-ribosyl-transferase (rxn11759_c), EC 2.4.2.10
   PRPP + 5-FU ⇌ PPi + 5-Fluorouridine monophosphate  (cytosol)
   Genes: 1423797_._7_._peg_._263
2. 5'-deoxy-5-fluorocytidine aminohydrolase (rxn11749_c), EC 3.5.4.5
   H2O + H+ + 5'-Deoxy-5-fluorocytidine ⇌ NH3 + Doxifluridine  (cytosol)
   Genes: 1423797_._7_._peg_._139

Styrene degradation
1. AMID5 (rxn03839_c), EC 3.5.1.4
   H2O + Acrylamide → NH3 + Acrylate  (cytosol)
   Genes: 1423797_._7_._peg_._1124

C5-Branched dibasic acid metabolism
1. methyloxaloacetate carboxy-lyase (2-oxobutanoate-forming) (rxn00736_c), EC 4.1.1.3
   CO2 + 2-Oxobutyrate ⇌ H+ + Methyloxaloacetate  (cytosol)
   Genes: 1423797_._7_._peg_._491

Tyrosine metabolism
1. 4-Hydroxyphenylpyruvate:oxygen oxidoreductase (decarboxylating) (rxn00033_c), EC 1.2.3.13
   O2 + 2 p-hydroxyphenylpyruvate ⇌ 2 CO2 + 2 4-Hydroxyphenylacetate  (cytosol)
   Genes: 1423797_._7_._peg_._2567 or 1423797_._7_._peg_._290
2. 3,4-Dihydroxyphenylethyleneglycol:NAD+ oxidoreductase (rxn03333_c), EC 1.1.1.1
   NAD + 3,4-Dihydroxyphenylethyleneglycol ⇌ NADH + H+ + 3,4-Dihydroxymandelaldehyde  (cytosol)
   Genes: 1423797_._7_._peg_._1029 or 1423797_._7_._peg_._2022

sedoheptulose bisphosphate bypass
1. ATP:Sedoheptulose 7-phosphate 1-phosphotransferase (rxn01343_c), EC 2.7.1.11
   ATP + Sedoheptulose7-phosphate ⇌ ADP + H+ + Sedoheptulose 1,7-bisphosphate  (cytosol)
   Genes: 1423797_._7_._peg_._2203 or 1423797_._7_._peg_._833

pentose phosphate pathway (oxidative branch) I
1. D-glucose-6-phosphate:NADP+ 1-oxidoreductase (rxn00604_c), EC 1.1.1.363, 1.1.1.49
   NADP + D-glucose-6-phosphate ⇌ NADPH + H+ + 6-phospho-D-glucono-1-5-lactone  (cytosol)
   Genes: 1423797_._7_._peg_._1031

2'-deoxymugineic acid phytosiderophore biosynthesis
1. S-adenosyl-L-methionine:S-adenosyl-L-methionine 3-amino-3-carboxypropyltransferase (rxn00055_c), EC 2.5.1.43
   3 S-Adenosyl-L-methionine ⇌ 4 H+ + 3 5-Methylthioadenosine + Nicotianamine  (cytosol)
   Genes: 1423797_._7_._peg_._2714

superpathway of pentose and pentitol degradation
1. D-Arabinonate hydro-lyase (rxn02172_c), EC 4.2.1.5
   D-Arabinonate ⇌ H2O + 2-Dehydro-3-deoxy-D-xylonate  (cytosol)
   Genes: 1423797_._7_._peg_._2362

superpathway of chorismate metabolism
1. 1,4-dihydroxy-2-naphthoate octaprenyltransferase (rxn08333_c), EC 2.5.1.74
   1-4-Dihydroxy-2-naphthoate + Farnesylfarnesylgeraniol → CO2 + PPi + 2-Demethylmenaquinol 8  (cytosol)
2. S-adenosylmethione:2-demthylmenaquinole methyltransferase (menaquinone 8) (rxn08130_c), EC 2.1.1.163
   S-Adenosyl-L-methionine + 2-Demethylmenaquinol 8 → S-Adenosyl-homocysteine + H+ + Menaquinol 8  (cytosol)

enterobacterial common antigen biosynthesis
1. UDP-N-acetyl-D-glucosamine:undecaprenyl-phosphate N-acetyl-D-glucosamine phosphotransferase (rxn08040_c), EC 2.7.8.33
   UDP-N-acetylglucosamine + Undecaprenylphosphate → UMP + Undecaprenyl diphospho N-acetyl-glucosamine  (cytosol)

glycine betaine biosynthesis IV (from glycine)
1. S-adenosyl-L-methionine:N,N-dimethylglycine N-methyltransferase (rxn05011_c), EC 2.1.1.-, 2.1.1.157, 2.1.1.161
   S-Adenosyl-homocysteine + H+ + BET → S-Adenosyl-L-methionine + Dimethylglycine  (cytosol)
2. S-adenosyl-L-methionine:sarcosine N-methyltransferase (rxn05010_c), EC 2.1.1.-, 2.1.1.156, 2.1.1.157
   S-Adenosyl-homocysteine + H+ + Dimethylglycine → S-Adenosyl-L-methionine + Sarcosine  (cytosol)

L-leucine degradation I
1. 4-methyl-2-oxopentanoate:NAD+ oxidoreductase (CoA-mehtylpropanoylating) (rxn01207_c), EC 1.2.1.25
   NAD + CoA + 4MOP → NADH + CO2 + Isovaleryl-CoA  (cytosol)

L-isoleucine degradation I
1. (S)-3-methyl-2-oxopentanoate:NAD+ 2-oxidoreductase (CoA-methylbutanoylating) (rxn02269_c), EC 1.2.1.-, 1.2.1.25
   NAD + CoA + 3MOP → NADH + CO2 + 2-Methylbutyryl-CoA  (cytosol)

poly(ribitol phosphate) wall teichoic acid biosynthesis I (B. subtilis)
1. UDP-N-acetyl-D-mannosamine:N-acetyl-beta-D-glucosaminyldiphosphoundecaprenol beta-1,4-N-acetylmannosaminyltransferase (rxn03852_c), EC 2.4.1.187
   UDP-N-acetyl-D-mannosamine + Undecaprenyl diphospho N-acetyl-glucosamine → UDP + N-Acetyl-beta-D-mannosaminyl-1,4-N-acetyl-D- glucosaminyldiphosphoundecaprenol  (cytosol)